Cardiolipin Biosynthesis CL(16:0/20:4(5Z,8Z,11Z,14Z)/20:5(5Z,8Z,11Z,14Z,17Z)/22:5(4Z,7Z,10Z,13Z,16Z)) (SMP0207513)

Organism: Homo sapiens
Category: Metabolic

Summary
Cardiolipin (CL) is an important component of the inner mitochondrial membrane where it constitutes about 20% of the total lipid composition. It is essential for the optimal function of numerous enzymes that are involved in mitochondrial energy metabolism (Wikipedia). Cardiolipin biosynthesis occurs mainly in the mitochondria, but there also exists an alternative synthesis route for CDP-diacylglycerol that takes place in the endoplasmic reticulum. This second route may supplement this pathway. All membrane-localized enzymes are coloured dark green in the image. First, dihydroxyacetone phosphate (or glycerone phosphate) from glycolysis is used by the cytosolic enzyme glycerol-3-phosphate dehydrogenase [NAD(+)] to synthesize sn-glycerol 3-phosphate. Second, the mitochondrial outer membrane enzyme glycerol-3-phosphate acyltransferase esterifies an acyl-group to the sn-1 position of sn-glycerol 3-phosphate to form 1-acyl-sn-glycerol 3-phosphate (lysophosphatidic acid or LPA). Third, the enzyme 1-acyl-sn-glycerol-3-phosphate acyltransferase converts LPA into phosphatidic acid (PA or 1,2-diacyl-sn-glycerol 3-phosphate) by esterifying an acyl-group to the sn-2 position of the glycerol backbone. PA is then transferred to the inner mitochondrial membrane to continue cardiolipin synthesis. Fourth, magnesium-dependent phosphatidate cytidylyltransferase catalyzes the conversion of PA into CDP-diacylglycerol. Fifth, CDP-diacylglycerol--glycerol-3-phosphate 3-phosphatidyltransferase synthesizes phosphatidylglycerophosphate (PGP). Sixth, phosphatidylglycerophosphatase and protein-tyrosine phosphatase dephosphorylates PGP to form phosphatidylglycerol (PG). Last, cardiolipin synthase catalyzes the synthesis of cardiolipin by transferring a phosphatidyl group from a second CDP-diacylglycerol to PG. It requires a divalent metal cation cofactor.

References
PMID 16678169, PMID 21173190, PMID 22409430, PMID 18238778, PMID 16460752, PMID 24549054, PMID 7772607, PMID 14702039, PMID 17974005